gapfilled_cpd00006_c0 (C-CoMP-STC/GEM-mit1002): Glycerophospholipid metabolism
Organism: an organism or community that the file does not name
5 reactions and 3 genes.
The model file names no subsystems; reactions are grouped by the subsystem or pathway that their identifiers have in BiGG, VMH, KEGG or MetaCyc, so a group may be only a fragment of its pathway.

- H2O + Glycerophosphocholine => H+ + Glycerol-3-phosphate + Choline in the cytosol. sn-Glycero-3-phosphocholine glycerophosphohydrolase (EC 3.1.4.2, 3.1.4.46), encoded by 478.
- NADP + Glycerol-3-phosphate <=> NADPH + H+ + Glycerone-phosphate in the cytosol. sn-Glycerol-3-phosphate:NADP+ 2-oxidoreductase (EC 1.1.1.94), encoded by 471.
- NAD + Glycerol-3-phosphate <=> NADH + H+ + Glycerone-phosphate in the cytosol. sn-Glycerol-3-phosphate:NAD+ 2-oxidoreductase (EC 1.1.1.8, 1.1.1.94), encoded by 471.
- FAD + H+ + Glycerol-3-phosphate <=> Glycerone-phosphate + FADH2 in the cytosol. sn-Glycerol-3-phosphate:(acceptor) 2-oxidoreductase (EC 1.1.5.3, 1.1.99.5), encoded by 193.
- H2O + Glycerophosphoethanolamine => H+ + Glycerol-3-phosphate + Aminoethanol in the cytosol. sn-Glycero-3-phosphoethanolamine glycerophosphohydrolase (EC 3.1.4.2, 3.1.4.46), encoded by 478.

Genes: 471, 478, 193